# Cardiolipin Biosynthesis CL(i-15:0/a-17:0/i-17:0/i-18:0) (SMP0422476)

Organism: Mus musculus
Category: Metabolite Pathway / Metabolic

## Description
Cardiolipin (CL) is an important component of the inner mitochondrial membrane where it constitutes about 20% of the total lipid composition. It is essential for the optimal function of numerous enzymes that are involved in mitochondrial energy metabolism (Wikipedia). Cardiolipin biosynthesis occurs mainly in the mitochondria, but there also exists an alternative synthesis route for CDP-diacylglycerol that takes place in the endoplasmic reticulum. This second route may supplement this pathway. All membrane-localized enzymes are coloured dark green in the image. First, dihydroxyacetone phosphate (or glycerone phosphate) from glycolysis is used by the cytosolic enzyme glycerol-3-phosphate dehydrogenase [NAD(+)] to synthesize sn-glycerol 3-phosphate. Second, the mitochondrial outer membrane enzyme glycerol-3-phosphate acyltransferase esterifies an acyl-group to the sn-1 position of sn-glycerol 3-phosphate to form 1-acyl-sn-glycerol 3-phosphate (lysophosphatidic acid or LPA). Third, the enzyme 1-acyl-sn-glycerol-3-phosphate acyltransferase converts LPA into phosphatidic acid (PA or 1,2-diacyl-sn-glycerol 3-phosphate) by esterifying an acyl-group to the sn-2 position of the glycerol backbone. PA is then transferred to the inner mitochondrial membrane to continue cardiolipin synthesis. Fourth, magnesium-dependent phosphatidate cytidylyltransferase catalyzes the conversion of PA into CDP-diacylglycerol. Fifth, CDP-diacylglycerol--glycerol-3-phosphate 3-phosphatidyltransferase synthesizes phosphatidylglycerophosphate (PGP). Sixth, phosphatidylglycerophosphatase and protein-tyrosine phosphatase dephosphorylates PGP to form phosphatidylglycerol (PG). Last, cardiolipin synthase catalyzes the synthesis of cardiolipin by transferring a phosphatidyl group from a second CDP-diacylglycerol to PG. It requires a divalent metal cation cofactor.

## Proteins
Glycerol-3-phosphate dehydrogenase [NAD(+)], cytoplasmic (Gpd1, P13707); Glycerol-3-phosphate dehydrogenase [NAD(+)], cytoplasmic (Gpd1, Q5DTS5); 1-Acyl-sn-glycerol-3-phosphate acyltransferase epsilon (Agpat5, Q9D1E8); 1-acyl-sn-glycerol-3-phosphate acyltransferase epsilon (Agpat5, Q8CGN6); Phosphatidate cytidylyltransferase 2 (Cds2, Q99L43); Phosphatidate cytidylyltransferase 2 (Cds2, Q6NSU1); CDP-diacylglycerol--glycerol-3-phosphate 3-phosphatidyltransferase, mitochondrial (Pgs1, Q8BHF7); CDP-diacylglycerol--glycerol-3-phosphate 3-phosphatidyltransferase, mitochondrial (Pgs1, Q8R4R7); Phosphatidylglycerophosphatase and protein-tyrosine phosphatase 1 (Ptpmt1, Q66GT5); Phosphatidylglycerophosphatase and protein-tyrosine phosphatase 1 (Ptpmt1, Q9D622); Glycerol-3-phosphate acyltransferase; Cardiolipin synthase

## Genes in the diagram
Gpam, Crls1

## Metabolites
Anteisoheptadecanoyl-CoA; CDP-DG(i-15:0/a-17:0); CDP-DG(i-17:0/i-18:0); Coenzyme A; Cytidine monophosphate; Cytidine triphosphate; Dihydroxyacetone phosphate; Glycerol 3-phosphate; Hydrogen Ion; Isopentadecanoyl-CoA; LysoPA(i-15:0/0:0); NAD; NADH; PG(16:0/16:0); Phosphate; Pyrophosphate; Water

## Reactions among these elements
1. Dihydroxyacetone phosphate + NADH => Glycerol 3-phosphate + NAD; catalyst: Glycerol-3-phosphate dehydrogenase [NAD(+)], cytoplasmic (Gpd1)
2. Isopentadecanoyl-CoA + Glycerol 3-phosphate => Coenzyme A + LysoPA(i-15:0/0:0); catalyst: Glycerol-3-phosphate acyltransferase

## References
PMID 3027100, PMID 3755721, PMID 3015943, PMID 1721057, PMID 16682971, PMID 16141072